One subsystem of Diaphorobacter-nitroreducens (paromita98/RECONSTRUCTION-OF-GENOME-SCALE-METABOLIC-MODEL), a genome-scale metabolic model of Diaphorobacter nitroreducens: 33 reactions and 2 genes.

1. Butanoate:CoA ligase (AMP-forming), EC 6.2.1.3
   ATP + CoA + Butyrate → PPi + H+ + AMP + Butyryl-CoA  (cytosol)
   Genes: NZ_CP016278_1_2692444_2694141 or NZ_CP016278_1_3506630_3508318

2. Palmitate:CoA ligase (AMP-forming), EC 6.2.1.3
   ATP + CoA + Palmitate → PPi + H+ + AMP + Palmitoyl-CoA  (cytosol)
   Genes: NZ_CP016278_1_2692444_2694141 or NZ_CP016278_1_3506630_3508318

3. FACOAL140(ISO), EC 6.2.1.3
   ATP + CoA + fa1 → PPi + AMP + fa1coa  (cytosol)
   Genes: NZ_CP016278_1_2692444_2694141 or NZ_CP016278_1_3506630_3508318

4. FACOAL150(anteiso), EC 6.2.1.3
   ATP + CoA + fa4 → PPi + AMP + fa4coa  (cytosol)
   Genes: NZ_CP016278_1_2692444_2694141 or NZ_CP016278_1_3506630_3508318

5. FACOAL150(ISO), EC 6.2.1.3
   ATP + CoA + fa3 → PPi + AMP + fa3coa  (cytosol)
   Genes: NZ_CP016278_1_2692444_2694141 or NZ_CP016278_1_3506630_3508318

6. FACOAL160(ISO), EC 6.2.1.3
   ATP + CoA + fa6 → PPi + AMP + fa6coa  (cytosol)
   Genes: NZ_CP016278_1_2692444_2694141 or NZ_CP016278_1_3506630_3508318

7. FACOAL170(anteiso), EC 6.2.1.3
   ATP + CoA + fa12 → PPi + AMP + fa12coa  (cytosol)
   Genes: NZ_CP016278_1_2692444_2694141 or NZ_CP016278_1_3506630_3508318

8. FACOAL170(ISO), EC 6.2.1.3
   ATP + CoA + fa11 → PPi + AMP + fa11coa  (cytosol)
   Genes: NZ_CP016278_1_2692444_2694141 or NZ_CP016278_1_3506630_3508318

9. acyl-coenzyme A ligase, EC 6.2.1.3
   ATP + CoA + Myristic acid → PPi + H+ + AMP + Myristoyl-CoA  (cytosol)
   Genes: NZ_CP016278_1_2692444_2694141 or NZ_CP016278_1_3506630_3508318

10. fatty-acid-CoA ligase (decanoate transport via vectoral Co-A coupling), EC 6.2.1.3
   ATP [cytosol] + CoA [cytosol] + H+ [extracellular space] + Decanoate [extracellular space] → PPi [cytosol] + 2 H+ [cytosol] + AMP [cytosol] + Decanoyl-CoA [cytosol]
   Genes: NZ_CP016278_1_2692444_2694141 or NZ_CP016278_1_3506630_3508318

11. fatty-acid-CoA ligase (dodecanoate transport via vectoral Co-A coupling), EC 6.2.1.3
   ATP [cytosol] + CoA [cytosol] + H+ [extracellular space] + ddca [extracellular space] → PPi [cytosol] + 2 H+ [cytosol] + AMP [cytosol] + Lauroyl-CoA [cytosol]
   Genes: NZ_CP016278_1_2692444_2694141 or NZ_CP016278_1_3506630_3508318

12. fatty-acid-CoA ligase (tetradecanoate transport via vectoral Co-A coupling), EC 6.2.1.3
   ATP [cytosol] + CoA [cytosol] + H+ [extracellular space] + Myristic acid [extracellular space] → PPi [cytosol] + 2 H+ [cytosol] + AMP [cytosol] + Myristoyl-CoA [cytosol]
   Genes: NZ_CP016278_1_2692444_2694141 or NZ_CP016278_1_3506630_3508318

13. fatty-acid-CoA ligase (tetradecenoate transport via vectoral Co-A coupling), EC 6.2.1.3
   ATP [cytosol] + CoA [cytosol] + H+ [extracellular space] + tetradecenoate [extracellular space] → PPi [cytosol] + H+ [cytosol] + AMP [cytosol] + Tetradecenoyl-CoA [cytosol]
   Genes: NZ_CP016278_1_2692444_2694141 or NZ_CP016278_1_3506630_3508318

14. fatty-acid-CoA ligase (hexadecanoate transport via vectoral Co-A coupling), EC 6.2.1.3
   ATP [cytosol] + CoA [cytosol] + H+ [extracellular space] + Palmitate [extracellular space] → PPi [cytosol] + 2 H+ [cytosol] + AMP [cytosol] + Palmitoyl-CoA [cytosol]
   Genes: NZ_CP016278_1_2692444_2694141 or NZ_CP016278_1_3506630_3508318

15. fatty-acid-CoA ligase (hexadecenoate transport via vectoral Co-A coupling), EC 6.2.1.3
   ATP [cytosol] + CoA [cytosol] + H+ [extracellular space] + hexadecenoate [extracellular space] → PPi [cytosol] + H+ [cytosol] + AMP [cytosol] + Hexadecenoyl-CoA [cytosol]
   Genes: NZ_CP016278_1_2692444_2694141 or NZ_CP016278_1_3506630_3508318

16. fatty-acid-CoA ligase (octadecanoate transport via vectoral Co-A coupling), EC 6.2.1.3
   ATP [cytosol] + CoA [cytosol] + H+ [extracellular space] + ocdca [extracellular space] → PPi [cytosol] + 2 H+ [cytosol] + AMP [cytosol] + strcoa [cytosol]
   Genes: NZ_CP016278_1_2692444_2694141 or NZ_CP016278_1_3506630_3508318

17. fatty-acid-CoA ligase (octadecenoate transport via vectoral Co-A coupling), EC 6.2.1.3
   ATP [cytosol] + CoA [cytosol] + H+ [extracellular space] + octadecenoate [extracellular space] → PPi [cytosol] + H+ [cytosol] + AMP [cytosol] + Octadecenoyl-CoA [cytosol]
   Genes: NZ_CP016278_1_2692444_2694141 or NZ_CP016278_1_3506630_3508318

18. fatty-acid-CoA ligase (hexanoate transport via vectoral Co-A coupling), EC 6.2.1.3
   ATP [cytosol] + CoA [cytosol] + H+ [extracellular space] + Hexanoate [extracellular space] → PPi [cytosol] + 2 H+ [cytosol] + AMP [cytosol] + Hexanoyl-CoA [cytosol]
   Genes: NZ_CP016278_1_2692444_2694141 or NZ_CP016278_1_3506630_3508318

19. fatty-acid-CoA ligase (octanoate transport via vectoral Co-A coupling), EC 6.2.1.3
   ATP [cytosol] + CoA [cytosol] + H+ [extracellular space] + octanoate [extracellular space] → PPi [cytosol] + 2 H+ [cytosol] + AMP [cytosol] + Octanoyl-CoA [cytosol]
   Genes: NZ_CP016278_1_2692444_2694141 or NZ_CP016278_1_3506630_3508318

20. octanoyl-CoA ligase, EC 6.2.1.3
   ATP + CoA + octanoate → PPi + H+ + AMP + Octanoyl-CoA  (cytosol)
   Genes: NZ_CP016278_1_2692444_2694141 or NZ_CP016278_1_3506630_3508318

21. fatty-acid--CoA ligase (octadecynoate), EC 6.2.1.3
   ATP + CoA + octadecynoate → PPi + AMP + Octadecynoyl-CoA  (cytosol)
   Genes: NZ_CP016278_1_2692444_2694141 or NZ_CP016278_1_3506630_3508318

22. acyl-coenzyme A ligase, EC 6.2.1.3
   ATP + CoA + ocdca → PPi + H+ + AMP + strcoa  (cytosol)
   Genes: NZ_CP016278_1_2692444_2694141 or NZ_CP016278_1_3506630_3508318

23. acyl-coenzyme A ligase, EC 6.2.1.3
   ATP + CoA + ddca → PPi + H+ + AMP + Lauroyl-CoA  (cytosol)
   Genes: NZ_CP016278_1_2692444_2694141 or NZ_CP016278_1_3506630_3508318

24. fatty-acid--CoA ligase (decanoate), peroxisomal, EC 6.2.1.3
   ATP + CoA + Decanoate → PPi + H+ + AMP + Decanoyl-CoA  (cytosol)
   Genes: NZ_CP016278_1_2692444_2694141 or NZ_CP016278_1_3506630_3508318

25. fatty-acid--CoA ligase (Iso-C16:1), EC 6.2.1.3
   ATP + CoA + Fatty acid (Iso-C16:1) ⇌ PPi + H+ + AMP + Iso-C16:1 CoA  (cytosol)
   Genes: NZ_CP016278_1_2692444_2694141 or NZ_CP016278_1_3506630_3508318

26. fatty-acid--CoA ligase (anteiso-C17:1), EC 6.2.1.3
   ATP + CoA + Fatty acid (Anteiso-C17:1) ⇌ PPi + H+ + AMP + Anteiso-C17:1 CoA  (cytosol)
   Genes: NZ_CP016278_1_2692444_2694141 or NZ_CP016278_1_3506630_3508318

27. fatty-acid--CoA ligase (Iso-C17:1), EC 6.2.1.3
   ATP + CoA + Fatty acid (Iso-C17:1) ⇌ PPi + H+ + AMP + Iso-C17:1 CoA  (cytosol)
   Genes: NZ_CP016278_1_2692444_2694141 or NZ_CP016278_1_3506630_3508318

28. fatty-acid--CoA ligase (Iso-C14:0), EC 6.2.1.3
   ATP + CoA + fa1 → PPi + AMP + Iso-C14:0 CoA  (cytosol)
   Genes: NZ_CP016278_1_2692444_2694141 or NZ_CP016278_1_3506630_3508318

29. fatty-acid--CoA ligase (anteiso-C15:0), EC 6.2.1.3
   ATP + CoA + fa4 → PPi + AMP + Anteiso-C15:0 CoA  (cytosol)
   Genes: NZ_CP016278_1_2692444_2694141 or NZ_CP016278_1_3506630_3508318

30. fatty-acid--CoA ligase (Iso-C15:0), EC 6.2.1.3
   ATP + CoA + fa3 → PPi + AMP + Iso-C15:0 CoA  (cytosol)
   Genes: NZ_CP016278_1_2692444_2694141 or NZ_CP016278_1_3506630_3508318

31. fatty-acid--CoA ligase (Iso-C16:0), EC 6.2.1.3
   ATP + CoA + fa6 → PPi + AMP + Iso-C16:0 CoA  (cytosol)
   Genes: NZ_CP016278_1_2692444_2694141 or NZ_CP016278_1_3506630_3508318

32. fatty-acid--CoA ligase (Iso-C17:0), EC 6.2.1.3
   ATP + CoA + fa11 → PPi + AMP + Iso-C17:0 CoA  (cytosol)
   Genes: NZ_CP016278_1_2692444_2694141 or NZ_CP016278_1_3506630_3508318

33. acyl coa transferase (c18:1(c9)), EC 6.2.1.3
   ATP + CoA + Oleate → PPi + H+ + AMP + cis-octadec-9-enoyl-coa  (cytosol)
   Genes: NZ_CP016278_1_2692444_2694141 or NZ_CP016278_1_3506630_3508318

Genes: NZ_CP016278_1_2692444_2694141, NZ_CP016278_1_3506630_3508318

Subsystem: linoleate biosynthesis II (animals)